Cardiolipin Biosynthesis CL(14:0/18:1(9Z)/18:3(9Z,12Z,15Z)/20:4(5Z,8Z,11Z,14Z)) (SMP0096788, PW097811)

Organism: Drosophila melanogaster
Category: Metabolic

Reactions and transport
1. NADH + Dihydroxyacetone phosphate + Hydrogen Ion => NAD + Glycerol 3-phosphate; catalyst: Glycerol-3-phosphate dehydrogenase [NAD(+)], cytoplasmic (Gpdh)
2. Tetradecanoyl-CoA + Glycerol 3-phosphate => Coenzyme A + LPA(14:0/0:0); catalyst: BcDNA.GH07066 (mino)
3. Oleoyl-CoA + LPA(14:0/0:0) => Coenzyme A + PA(14:0/18:1(9Z)); catalyst: 1-acyl-sn-glycerol-3-phosphate acyltransferase (Agpat1)
4. Transport: PA(14:0/18:1(9Z)) [Mitochondrial Outer Membrane] => PA(14:0/18:1(9Z)) [Mitochondrial Inner Membrane]
5. Cytidine triphosphate + PA(14:0/18:1(9Z)) => CDP-DG(14:0/18:1(9Z)) + Pyrophosphate; catalyst: Phosphatidate cytidylyltransferase (CdsA-RA); EC 2.7.7.41
6. CDP-DG(14:0/18:1(9Z)) + Glycerol 3-phosphate => Cytidine monophosphate + PGP(14:0/18:1(9Z)); catalyst: CDP-diacylglycerol--glycerol-3-phosphate 3-phosphatidyltransferase (PL D); EC 2.7.8.5
7. Water + PGP(14:0/18:1(9Z)) => PG(14:0/18:1(9Z)) + Phosphate; catalyst: Phosphatidylglycerophosphatase and protein-tyrosine phosphatase 1 (PTPMT1)
8. PG(14:0/18:1(9Z)) + CDP-DG(18:3(9Z,12Z,15Z)/20:4(5Z,8Z,11Z,14Z)) => Cytidine monophosphate + CL(14:0/18:1(9Z)/18:3(9Z,12Z,15Z)/20:4(5Z,8Z,11Z,14Z)); catalyst: Probable cardiolipin synthase (CMP-forming) (CLS)

Linked pathways
Glycolysis via Dihydroxyacetone phosphate

Proteins
Phosphatidate cytidylyltransferase (CdsA-RA, B6IDT4); BcDNA.GH07066 (mino, Q9Y137); 1-acyl-sn-glycerol-3-phosphate acyltransferase (Agpat1, Q9VYJ4); Glycerol-3-phosphate dehydrogenase [NAD(+)], cytoplasmic (Gpdh, Q9VML0); CDP-diacylglycerol--glycerol-3-phosphate 3-phosphatidyltransferase (PL D, Q9VE36); Phosphatidylglycerophosphatase and protein-tyrosine phosphatase 1 (PTPMT1, Q9VCI6); Probable cardiolipin synthase (CMP-forming) (CLS, Q9VBN4)

Metabolites
CDP-DG(14:0/18:1(9Z)); CDP-DG(18:3(9Z,12Z,15Z)/20:4(5Z,8Z,11Z,14Z)); CL(14:0/18:1(9Z)/18:3(9Z,12Z,15Z)/20:4(5Z,8Z,11Z,14Z)); Coenzyme A; Cytidine monophosphate; Cytidine triphosphate; Dihydroxyacetone phosphate; Glycerol 3-phosphate; Hydrogen Ion; LPA(14:0/0:0); NAD; NADH; Oleoyl-CoA; PA(14:0/18:1(9Z)); PG(14:0/18:1(9Z)); PGP(14:0/18:1(9Z)); Phosphate; Pyrophosphate; Tetradecanoyl-CoA; Water

Summary
Cardiolipin (CL) is an important component of the inner mitochondrial membrane where it constitutes about 20% of the total lipid composition. It is essential for the optimal function of numerous enzymes that are involved in mitochondrial energy metabolism (Wikipedia). Cardiolipin biosynthesis occurs mainly in the mitochondria, but there also exists an alternative synthesis route for CDP-diacylglycerol that takes place in the endoplasmic reticulum. This second route may supplement this pathway. All membrane-localized enzymes are coloured dark green in the image. First, dihydroxyacetone phosphate (or glycerone phosphate) from glycolysis is used by the cytosolic enzyme glycerol-3-phosphate dehydrogenase [NAD(+)] to synthesize sn-glycerol 3-phosphate. Second, the mitochondrial outer membrane enzyme glycerol-3-phosphate acyltransferase esterifies an acyl-group to the sn-1 position of sn-glycerol 3-phosphate to form 1-acyl-sn-glycerol 3-phosphate (lysophosphatidic acid or LPA). Third, the enzyme 1-acyl-sn-glycerol-3-phosphate acyltransferase converts LPA into phosphatidic acid (PA or 1,2-diacyl-sn-glycerol 3-phosphate) by esterifying an acyl-group to the sn-2 position of the glycerol backbone. PA is then transferred to the inner mitochondrial membrane to continue cardiolipin synthesis. Fourth, magnesium-dependent phosphatidate cytidylyltransferase catalyzes the conversion of PA into CDP-diacylglycerol. Fifth, CDP-diacylglycerol--glycerol-3-phosphate 3-phosphatidyltransferase synthesizes phosphatidylglycerophosphate (PGP). Sixth, phosphatidylglycerophosphatase and protein-tyrosine phosphatase dephosphorylates PGP to form phosphatidylglycerol (PG). Last, cardiolipin synthase catalyzes the synthesis of cardiolipin by transferring a phosphatidyl group from a second CDP-diacylglycerol to PG. It requires a divalent metal cation cofactor.